One subsystem of AGORA2 Escherichia coli DEC3E, a genome-scale metabolic model of Escherichia coli DEC3E, version 2.01: 23 reactions and 22 genes.

1. Carbamoyl-Phosphate Synthase (Glutamine-Hydrolysing), EC 6.3.5.5
   2 ATP + L-glutamine + Water + Bicarbonate → 2 ADP + Carbamoyl phosphate + L-glutamate + 2 proton + hydrogenphosphate  (cytosol)
   Genes: 868147.3.149_4.peg or 868147.3.150_1.peg

2. aspartate carbamoyltransferase, EC 2.1.3.2
   L-aspartate + Carbamoyl phosphate → N-Carbamoyl-L-aspartate + proton + hydrogenphosphate  (cytosol)
   Genes: 868147.3.5452_5.peg

3. Dihydroorotase, EC 3.5.2.3
   (S)-dihydroorotate + Water ⇌ N-Carbamoyl-L-aspartate + proton  (cytosol)
   Genes: 868147.3.1599_6.peg

4. CTP Synthase (Glutamine), EC 6.3.4.2
   ATP + L-glutamine + Water + UTP → ADP + CTP + L-glutamate + 2 proton + hydrogenphosphate  (cytosol)
   Genes: 868147.3.3890_19.peg

5. dihydoorotic acid dehydrogenase (quinone8), EC 1.3.5.2
   (S)-dihydroorotate + Ubiquinone-8 → Orotate + Ubiquinol-8  (cytosol)
   Genes: 868147.3.1310_12.peg

6. Orotidine-5-phosphate pyrophosphate phosphoribosyltransferase, EC 2.4.2.10
   Orotate + 5-Phospho-alpha-D-ribose 1-diphosphate → Orotidine 5-phosphate + Diphosphate  (cytosol)
   Genes: 868147.3.4810_13.peg

7. Orotidine-5-Phosphate Decarboxylase, EC 4.1.1.23
   proton + Orotidine 5-phosphate → Carbon dioxide + UMP  (cytosol)
   Genes: 868147.3.2303_14.peg

8. dihydroorotic acid (menaquinone-8), EC 1.3.5.2
   (S)-dihydroorotate + Menaquinone 8 → Menaquinol 8 + Orotate  (cytosol)
   Genes: 868147.3.1310_12.peg

9. Uridine Kinase (ATP:Uridine), EC 2.7.1.213, 2.7.1.48
   ATP + Uridine → ADP + proton + UMP  (cytosol)
   Genes: BC54_RS12050 or WP_001295424.1 or (BC54_RS07995 or WP_000808390.1)

10. cytidine kinase (dCTP:Cytidine), EC 2.7.1.48
   Cytidine + dCTP → CMP + dCDP + proton  (cytosol)
   Genes: BC54_RS12050 or (WP_000808390.1 or BC54_RS07995)

11. cytidine kinase (dUTP:Cytidine), EC 2.7.1.48
   Cytidine + dUTP → CMP + dUDP + proton  (cytosol)
   Genes: BC54_RS12050 or (BC54_RS07995 or WP_000808390.1)

12. cytidine kinase (dATP:Cytidine), EC 2.7.1.48
   Cytidine + dATP → CMP + dADP + proton  (cytosol)
   Genes: BC54_RS12050 or (WP_000808390.1 or BC54_RS07995)

13. cytidine kinase (dGTP:Cytidine), EC 2.7.1.48
   Cytidine + dGTP → CMP + dGDP + proton  (cytosol)
   Genes: BC54_RS12050 or (BC54_RS07995 or WP_000808390.1)

14. cytidine kinase (dTTP:Cytidine), EC 2.7.1.48
   Cytidine + dTTP → CMP + dTDP + proton  (cytosol)
   Genes: BC54_RS12050 or (WP_000808390.1 or BC54_RS07995)

15. uridine kinase (GTP:Uridine), EC 2.7.1.48
   GTP + Uridine → GDP + proton + UMP  (cytosol)
   Genes: BC54_RS12050 or WP_001295424.1 or (BC54_RS07995 or WP_000808390.1)

16. uridine kinase (ITP:Uridine), EC 2.7.1.48
   ITP(3-) + Uridine → proton + IDP(3-) + UMP  (cytosol)
   Genes: BC54_RS12050 or WP_001295424.1 or (WP_000808390.1 or BC54_RS07995)

17. uridine kinase (UTP:Uridine), EC 2.7.1.48
   Uridine + UTP → proton + UDP + UMP  (cytosol)
   Genes: BC54_RS12050 or (BC54_RS07995 or WP_000808390.1)

18. uridine kinase (dCTP:Uridine), EC 2.7.1.48
   dCTP + Uridine → dCDP + proton + UMP  (cytosol)
   Genes: BC54_RS12050 or (BC54_RS07995 or WP_000808390.1)

19. uridine kinase (dUTP:Uridine), EC 2.7.1.48
   dUTP + Uridine → dUDP + proton + UMP  (cytosol)
   Genes: BC54_RS12050 or (BC54_RS07995 or WP_000808390.1)

20. uridine kinase (dATP:Uridine), EC 2.7.1.48
   dATP + Uridine → dADP + proton + UMP  (cytosol)
   Genes: BC54_RS12050 or (WP_000808390.1 or BC54_RS07995)

21. uridine kinase (dGTP:Uridine), EC 2.7.1.48
   dGTP + Uridine → dGDP + proton + UMP  (cytosol)
   Genes: BC54_RS12050 or (BC54_RS07995 or WP_000808390.1)

22. uridine kinase (dTTP:Uridine), EC 2.7.1.48
   dTTP + Uridine → dTDP + proton + UMP  (cytosol)
   Genes: BC54_RS12050 or (BC54_RS07995 or WP_000808390.1)

23. yUMP synthetase, EC 4.2.1.70
   alpha-D-Ribose 5-phosphate + uracil ⇌ Water + Pseudouridine 5-phosphate  (cytosol)
   Genes: (BC54_RS06145 and BC54_RS10320) or ((WP_000079092.1 or BC54_RS09010) and (BC54_RS17970 or WP_000846342.1) and BC54_RS24285 and BC54_RS10965 and BC54_RS15085 and BC54_RS17545)

Subsystem: Pyrimidine synthesis